One subsystem of P1_A1 (Mvgnu/glyclact), a genome-scale metabolic model of an organism or community that the file does not name: 103 reactions and 15 genes.
The model file names no subsystems; reactions are grouped by the subsystem or pathway that their identifiers have in BiGG, VMH, KEGG or MetaCyc, so a group may be only a fragment of its pathway.

- 2-Acyl-sn-glycero-3-phosphoethanolamine (n-C12:0) + ATP + Dodecanoate (n-C12:0) → AMP + Phosphatidylethanolamine (didodecanoyl, n-C12:0) + Diphosphate in the cytosol. 2-acyl-glycerophospho-ethanolamine acyltransferase (n-C12:0), encoded by MBNKMGEK_02075.
- 2-Acyl-sn-glycero-3-phosphoethanolamine (n-C14:0) + ATP + Tetradecanoate (n-C14:0) → AMP + Phosphatidylethanolamine (ditetradecanoyl, n-C14:0) + Diphosphate in the cytosol. 2-acyl-glycerophospho-ethanolamine acyltransferase (n-C14:0), encoded by MBNKMGEK_02075.
- 2-Acyl-sn-glycero-3-phosphoethanolamine (n-C14:1) + ATP + Tetradecenoate (n-C14:1) → AMP + Phosphatidylethanolamine (ditetradec-7-enoyl, n-C14:1) + Diphosphate in the cytosol. 2-acyl-glycerophospho-ethanolamine acyltransferase (n-C14:1), encoded by MBNKMGEK_02075.
- 2-Acyl-sn-glycero-3-phosphoethanolamine (n-C16:0) + ATP + Hexadecanoate (n-C16:0) → AMP + Phosphatidylethanolamine (dihexadecanoyl, n-C16:0) + Diphosphate in the cytosol. 2-acyl-glycerophospho-ethanolamine acyltransferase (n-C16:0) (EC 2.3.1.40), encoded by MBNKMGEK_02075.
- 2-Acyl-sn-glycero-3-phosphoethanolamine (n-C18:0) + ATP + Octadecanoate (n-C18:0) → AMP + Phosphatidylethanolamine (dioctadecanoyl, n-C18:0) + Diphosphate in the cytosol. 2-acyl-glycerophospho-ethanolamine acyltransferase (n-C18:0) (EC 2.3.1.40), encoded by MBNKMGEK_02075.
- 2-Acyl-sn-glycero-3-phosphoethanolamine (n-C18:1) + ATP + Octadecenoate (n-C18:1) → AMP + Phosphatidylethanolamine (dioctadec-11-enoyl, n-C18:1) + Diphosphate in the cytosol. 2-acyl-glycerophospho-ethanolamine acyltransferase (n-C18:1), encoded by MBNKMGEK_02075.
- 2-Acyl-sn-glycero-3-phosphoglycerol (n-C12:0) + ATP + Dodecanoate (n-C12:0) → AMP + Phosphatidylglycerol (didodecanoyl, n-C12:0) + Diphosphate in the cytosol. 2-acyl-glycerophospho-glycerol acyltransferase (n-C12:0), encoded by MBNKMGEK_02075.
- 2-Acyl-sn-glycero-3-phosphoglycerol (n-C14:0) + ATP + Tetradecanoate (n-C14:0) → AMP + Phosphatidylglycerol (ditetradecanoyl, n-C14:0) + Diphosphate in the cytosol. 2-acyl-glycerophospho-glycerol acyltransferase (n-C14:0), encoded by MBNKMGEK_02075.
- 2-Acyl-sn-glycero-3-phosphoglycerol (n-C14:1) + ATP + Tetradecenoate (n-C14:1) → AMP + Phosphatidylglycerol (ditetradec-7-enoyl, n-C14:1) + Diphosphate in the cytosol. 2-acyl-glycerophospho-glycerol acyltransferase (n-C14:1), encoded by MBNKMGEK_02075.
- 2-Acyl-sn-glycero-3-phosphoglycerol (n-C16:0) + ATP + Hexadecanoate (n-C16:0) → AMP + Phosphatidylglycerol (dihexadecanoyl, n-C16:0) + Diphosphate in the cytosol. 2-acyl-glycerophospho-glycerol acyltransferase (n-C16:0), encoded by MBNKMGEK_02075.
- 2 Phosphatidylglycerol (dihexadecanoyl, n-C16:0) ⇌ Cardiolipin (tetrahexadecanoyl, n-C16:0) + Glycerol in the cytosol. Cardiolipin synthase (n-C16:0), no gene assigned.
- CDP-1,2-dihexadecanoylglycerol + Phosphatidylglycerol (dihexadecanoyl, n-C16:0) ⇌ Cardiolipin (tetrahexadecanoyl, n-C16:0) + CMP + H+ in the cytosol. CLS, no gene assigned.
- 2-Acyl-sn-glycero-3-phosphoglycerol (n-C18:0) + ATP + Octadecanoate (n-C18:0) → AMP + Phosphatidylglycerol (dioctadecanoyl, n-C18:0) + Diphosphate in the cytosol. 2-acyl-glycerophospho-glycerol acyltransferase (n-C18:0), encoded by MBNKMGEK_02075.
- 2-Acyl-sn-glycero-3-phosphoglycerol (n-C18:1) + ATP + Octadecenoate (n-C18:1) → AMP + Phosphatidylglycerol (dioctadec-11-enoyl, n-C18:1) + Diphosphate in the cytosol. 2-acyl-glycerophospho-glycerol acyltransferase (n-C18:1), encoded by MBNKMGEK_02075.
- Dodecanoyl-ACP (n-C12:0ACP) + H+ + Phosphate → Acyl carrier protein + Dodecanoly-phosphate (n-C12:0) in the cytosol. Acyl-(acyl carrier protein):phosphate acyltransferase (C12:0), encoded by MBNKMGEK_00689.
- Dodecanoly-phosphate (n-C12:0) + Glycerol 3-phosphate → 1-dodecanoyl-sn-glycerol 3-phosphate + H+ + Phosphate in the cytosol. Acyl-phosphate:glycerol-3-phosphate acyltransferase (C12:0), encoded by MBNKMGEK_04698.
- 1-dodecanoyl-sn-glycerol 3-phosphate + Dodecanoyl-ACP (n-C12:0ACP) → Acyl carrier protein + 1,2-didodecanoyl-sn-glycerol 3-phosphate in the cytosol. 1-tetradecanoyl-sn-glycerol 3-phosphate O-acyltransferase (n-C12:0) (EC 2.3.1.51), encoded by MBNKMGEK_04116.
- CTP + H+ + 1,2-didodecanoyl-sn-glycerol 3-phosphate → CDP-1,2-didodecanoylglycerol + Diphosphate in the cytosol. CDP-diacylglycerol synthetase (n-C12:0) (EC 2.7.7.41), encoded by MBNKMGEK_03964.
- CDP-1,2-didodecanoylglycerol + Glycerol 3-phosphate → CMP + H+ + Phosphatidylglycerophosphate (didodecanoyl, n-C12:0) in the cytosol. Phosphatidylglycerol synthase (n-C12:0) (EC 2.7.8.5), no gene assigned.
- H2O + 1,2-didodecanoyl-sn-glycerol 3-phosphate → 1,2-Diacyl-sn-glycerol (didodecanoyl, n-C12:0) + Phosphate in the cytosol. Phosphatidate phosphatase (n-C12:0), no gene assigned.
- 1,2-Diacyl-sn-glycerol (didodecanoyl, n-C12:0) + ATP → ADP + H+ + 1,2-didodecanoyl-sn-glycerol 3-phosphate in the cytosol. Diacylglycerol kinase (n-C12:0), encoded by MBNKMGEK_00216.
- H+ + Phosphate + Cis-tetradec-7-enoyl-[acyl-carrier protein] (n-C14:1) → Acyl carrier protein + Tetradecanoyl-phosphate (n-C14:1) in the cytosol. Acyl-(acyl carrier protein):phosphate acyltransferase (C14:1), encoded by MBNKMGEK_00689.
- Glycerol 3-phosphate + Tetradecanoyl-phosphate (n-C14:1) → 1-tetradec-7-enoyl-sn-glycerol 3-phosphate + H+ + Phosphate in the cytosol. Acyl-phosphate:glycerol-3-phosphate acyltransferase (C14:1), encoded by MBNKMGEK_04698.
- 1-tetradec-7-enoyl-sn-glycerol 3-phosphate + Cis-tetradec-7-enoyl-[acyl-carrier protein] (n-C14:1) → Acyl carrier protein + 1,2-ditetradec-7-enoyl-sn-glycerol 3-phosphate in the cytosol. 1-tetradec-7-enoyl-sn-glycerol 3-phosphate O-acyltransferase (n-C14:1) (EC 2.3.1.51), no gene assigned.
- CTP + H+ + 1,2-ditetradec-7-enoyl-sn-glycerol 3-phosphate → CDP-1,2-ditetradec-7-enoylglycerol + Diphosphate in the cytosol. CDP-diacylglycerol synthetase (n-C14:1) (EC 2.7.7.41), no gene assigned.
- CDP-1,2-ditetradec-7-enoylglycerol + Glycerol 3-phosphate → CMP + H+ + Phosphatidylglycerophosphate (ditetradec-7-enoyl, n-C14:1) in the cytosol. Phosphatidylglycerol synthase (n-C14:1), no gene assigned.
- H+ + Cis-hexadec-9-enoyl-[acyl-carrier protein] (n-C16:1) + Phosphate → Acyl carrier protein + Hexadecanoyl-phosphate (n-C16:1) in the cytosol. Acyl-(acyl carrier protein):phosphate acyltransferase (C16:1), encoded by MBNKMGEK_00689.
- Glycerol 3-phosphate + Hexadecanoyl-phosphate (n-C16:1) → 1-hexadec-9-enoyl-sn-glycerol 3-phosphate + H+ + Phosphate in the cytosol. Acyl-phosphate:glycerol-3-phosphate acyltransferase (C16:1), encoded by MBNKMGEK_04698.
- 1-hexadec-9-enoyl-sn-glycerol 3-phosphate + Cis-hexadec-9-enoyl-[acyl-carrier protein] (n-C16:1) → Acyl carrier protein + 1,2-dihexadec-9-enoyl-sn-glycerol 3-phosphate in the cytosol. 1-hexadec-7-enoyl-sn-glycerol 3-phosphate O-acyltransferase (n-C16:1) (EC 2.3.1.51), encoded by MBNKMGEK_04116.
- CTP + H+ + 1,2-dihexadec-9-enoyl-sn-glycerol 3-phosphate → CDP-1,2-dihexadec-9-enoylglycerol + Diphosphate in the cytosol. CDP-diacylglycerol synthetase (n-C16:1) (EC 2.7.7.41), encoded by MBNKMGEK_03964.
- CDP-1,2-dihexadec-9-enoylglycerol + Glycerol 3-phosphate → CMP + H+ + Phosphatidylglycerophosphate (dihexadec-9-enoyl, n-C16:1) in the cytosol. Phosphatidylglycerol synthase (n-C16:1) (EC 2.7.8.5), no gene assigned.
- H2O + 1,2-dihexadec-9-enoyl-sn-glycerol 3-phosphate → 1,2-Diacyl-sn-glycerol (dihexadec-9-enoyl, n-C16:1) + Phosphate in the cytosol. Phosphatidate phosphatase (n-C16:1), no gene assigned.
- 1,2-Diacyl-sn-glycerol (dihexadec-9-enoyl, n-C16:1) + ATP → ADP + H+ + 1,2-dihexadec-9-enoyl-sn-glycerol 3-phosphate in the cytosol. Diacylglycerol kinase (n-C16:1), encoded by MBNKMGEK_00216.
- Acetol cytosol + H+ + NADH → (R)-Propane-1,2-diol + NAD+ in the cytosol. Aldose reductase (acetol), encoded by MBNKMGEK_04527.
- 1,2-Diacyl-sn-glycerol (ditetradecanoyl, n-C14:0) + ATP → ADP + H+ + 1,2-ditetradecanoyl-sn-glycerol 3-phosphate in the cytosol. Diacylglycerol kinase (n-C14:0), encoded by MBNKMGEK_00216.
- CTP + H+ + 1,2-ditetradecanoyl-sn-glycerol 3-phosphate → CDP-1,2-ditetradecanoylglycerol + Diphosphate in the cytosol. CDP-diacylglycerol synthetase (n-C14:0) (EC 2.7.7.41), encoded by MBNKMGEK_03964.
- CDP-1,2-ditetradecanoylglycerol + Glycerol 3-phosphate → CMP + H+ + Phosphatidylglycerophosphate (ditetradecanoyl, n-C14:0) in the cytosol. Phosphatidylglycerol synthase (n-C14:0), no gene assigned.
- 1,2-Diacyl-sn-glycerol (dihexadecanoyl, n-C16:0) + ATP → ADP + H+ + 1,2-dihexadecanoyl-sn-glycerol 3-phosphate in the cytosol. Diacylglycerol kinase (n-C16:0) (EC 2.7.1.107), encoded by MBNKMGEK_00216.
- CTP + H+ + 1,2-dihexadecanoyl-sn-glycerol 3-phosphate → CDP-1,2-dihexadecanoylglycerol + Diphosphate in the cytosol. CDP-diacylglycerol synthetase (n-C16:0) (EC 2.7.7.41), encoded by MBNKMGEK_03964.
- CDP-1,2-dihexadecanoylglycerol + Myo-Inositol → CMP + H+ + Phosphatidyl 1D myo inositol in the cytosol. CDPPT160, no gene assigned.
- CDP-1,2-dihexadecanoylglycerol + Glycerol 3-phosphate → CMP + H+ + Phosphatidylglycerophosphate (dihexadecanoyl, n-C16:0) in the cytosol. Phosphatidylglycerol synthase (n-C16:0) (EC 2.7.8.5), no gene assigned.
- H2O + Phosphatidylglycerophosphate (dihexadecanoyl, n-C16:0) → Phosphatidylglycerol (dihexadecanoyl, n-C16:0) + Phosphate in the cytosol. Phosphatidylglycerol phosphate phosphatase (n-C16:0) (EC 3.1.3.27), encoded by MBNKMGEK_04214.
- 1,2-Diacyl-sn-glycerol (dioctadecanoyl, n-C18:0) + ATP → ADP + H+ + 1,2-dioctadecanoyl-sn-glycerol 3-phosphate in the cytosol. Diacylglycerol kinase (n-C18:0), encoded by MBNKMGEK_00216.
- CTP + H+ + 1,2-dioctadecanoyl-sn-glycerol 3-phosphate → CDP-1,2-dioctadecanoylglycerol + Diphosphate in the cytosol. CDP-diacylglycerol synthetase (n-C18:0) (EC 2.7.7.41), encoded by MBNKMGEK_03964.
- CDP-1,2-dioctadecanoylglycerol + Glycerol 3-phosphate → CMP + H+ + Phosphatidylglycerophosphate (dioctadecanoyl, n-C18:0) in the cytosol. Phosphatidylglycerol synthase (n-C18:0) (EC 2.7.8.5), no gene assigned.
- 1,2-Diacyl-sn-glycerol (dioctadec-11-enoyl, n-C18:1) + ATP → ADP + H+ + 1,2-dioctadec-11-enoyl-sn-glycerol 3-phosphate in the cytosol. Diacylglycerol kinase (n-C18:1), encoded by MBNKMGEK_00216.
- CTP + H+ + 1,2-dioctadec-11-enoyl-sn-glycerol 3-phosphate → CDP-1,2-dioctadec-11-enoylglycerol + Diphosphate in the cytosol. CDP-diacylglycerol synthetase (n-C18:1) (EC 2.7.7.41), encoded by MBNKMGEK_03964.
- CDP-1,2-dioctadec-11-enoylglycerol + Glycerol 3-phosphate → CMP + H+ + Phosphatidylglycerophosphate (dioctadec-11-enoyl, n-C18:1) in the cytosol. Phosphatidylglycerol synthase (n-C18:1) (EC 2.7.8.5), no gene assigned.
- Sn-Glycero-3-phosphocholine + H2O → Choline + Glycerol 3-phosphate + H+ in the cytosol. Glycerophosphodiester phosphodiesterase (Glycerophosphocholine) (EC 3.1.4.2, 3.1.4.46), encoded by MBNKMGEK_01631 or MBNKMGEK_03512.
- Dodecanoyl-ACP (n-C12:0ACP) + Glycerol 3-phosphate → 1-dodecanoyl-sn-glycerol 3-phosphate + Acyl carrier protein in the cytosol. Glycerol-3-phosphate acyltransferase (C12:0) (EC 2.3.1.15), encoded by MBNKMGEK_00689.
- Glycerol 3-phosphate + Cis-tetradec-7-enoyl-[acyl-carrier protein] (n-C14:1) → 1-tetradec-7-enoyl-sn-glycerol 3-phosphate + Acyl carrier protein in the cytosol. Glycerol-3-phosphate acyltransferase (C14:1) (EC 2.3.1.15), encoded by MBNKMGEK_00689.
- Glycerol 3-phosphate + Cis-hexadec-9-enoyl-[acyl-carrier protein] (n-C16:1) → 1-hexadec-9-enoyl-sn-glycerol 3-phosphate + Acyl carrier protein in the cytosol. Glycerol-3-phosphate acyltransferase (C16:1) (EC 2.3.1.15), encoded by MBNKMGEK_00689.
- Dihydroxyacetone phosphate + H+ + NADH ⇌ Glycerol 3-phosphate + NAD+ in the cytosol. Glycerol 3 phosphate dehydrogenase  NAD (EC 1.1.1.8, 1.1.1.94), encoded by MBNKMGEK_01317.
- Glycerol 3-phosphate + Menaquinone 7 → Dihydroxyacetone phosphate + Menaquinol 7 in the cytosol. Glycerol 3 phosphate dehydrogenase  menaquinone 7, encoded by MBNKMGEK_02934.
- Sn-Glycero-3-phosphoethanolamine + H2O → Ethanolamine + Glycerol 3-phosphate + H+ in the cytosol. Glycerophosphodiester phosphodiesterase (Glycerophosphoethanolamine) (EC 3.1.4.2, 3.1.4.46), encoded by MBNKMGEK_01631 or MBNKMGEK_03512.
- Glycerophosphoserine + H2O → Glycerol 3-phosphate + H+ + L-Serine in the cytosol. Glycerophosphodiester phosphodiesterase (Glycerophosphoserine) (EC 3.1.4.46), encoded by MBNKMGEK_03512.
- Glycerophosphoglycerol + H2O → Glycerol 3-phosphate + Glycerol + H+ in the cytosol. Glycerophosphodiester phosphodiesterase (Glycerophosphoglycerol) (EC 3.1.4.46), encoded by MBNKMGEK_01631 or MBNKMGEK_03512.
- Sn-Glycero-3-phospho-1-inositol + H2O → Glycerol 3-phosphate + H+ + Myo-Inositol in the cytosol. Glycerophosphodiester phosphodiesterase (Glycerophosphoinositol) (EC 3.1.4.44), encoded by MBNKMGEK_02369 or MBNKMGEK_03121 or MBNKMGEK_03512.
- 2-hexadec-9-enoyl-sn-glycerol 3-phosphate + H2O → Glycerol 3-phosphate + 2 H+ + Hexadecenoate (n-C16:1) in the cytosol. Lysophospholipase L2 (2-acylglycerophosphotidate, n-C16:1), no gene assigned.
- 2-Acyl-sn-glycero-3-phosphoethanolamine (n-C16:1) + ATP + Hexadecenoate (n-C16:1) → AMP + Phosphatidylethanolamine (dihexadec-9enoyl, n-C16:1) + Diphosphate in the cytosol. 2-acyl-glycerophospho-ethanolamine acyltransferase (n-C16:1), encoded by MBNKMGEK_02075.
- 2-Acyl-sn-glycero-3-phosphoglycerol (n-C16:1) + ATP + Hexadecenoate (n-C16:1) → AMP + Phosphatidylglycerol (dihexadec-9-enoyl, n-C16:1) + Diphosphate in the cytosol. 2-acyl-glycerophospho-glycerol acyltransferase (n-C16:1), encoded by MBNKMGEK_02075.
- H2O + 1,2-dihexadecanoyl-sn-glycerol 3-phosphate → 1,2-Diacyl-sn-glycerol (dihexadecanoyl, n-C16:0) + Phosphate in the periplasm. Phosphatidate phosphatase (periplasmic, n-C16:0) (EC 3.1.3.4), no gene assigned.
- H2O + Phosphatidylglycerophosphate (didodecanoyl, n-C12:0) → Phosphatidylglycerol (didodecanoyl, n-C12:0) + Phosphate in the periplasm. Phosphatidylglycerol phosphate phosphatase (periplasm, n-C14:0) (EC 3.1.3.27), no gene assigned.
- H2O + Phosphatidylglycerol (didodecanoyl, n-C12:0) → 2-Acyl-sn-glycero-3-phosphoglycerol (n-C12:0) + Dodecanoate (n-C12:0) + H+ in the periplasm. Phospholipase A1 (phosphatidylglycerol, n-C12:0) (periplasm), no gene assigned.
- H2O + Phosphatidylglycerol (didodecanoyl, n-C12:0) → 1-Acyl-sn-glycero-3-phosphoglycerol (n-C12:0) + Dodecanoate (n-C12:0) + H+ in the periplasm. Phospholipase A2 (phosphatidylglycerol, n-C12:0) (periplasm), no gene assigned.
- 1-Acyl-sn-glycero-3-phosphoglycerol (n-C12:0) + H2O → Dodecanoate (n-C12:0) + Glycerophosphoglycerol + H+ in the periplasm. Lysophospholipase L1 (2-acylglycerophosphoglycerol, n-C12:0) (periplasm), encoded by MBNKMGEK_01707.
- H2O + Phosphatidylglycerophosphate (ditetradecanoyl, n-C14:0) → Phosphatidylglycerol (ditetradecanoyl, n-C14:0) + Phosphate in the periplasm. Phosphatidylglycerol phosphate phosphatase (periplasm, n-C14:0), no gene assigned.
- 2 Phosphatidylglycerol (ditetradecanoyl, n-C14:0) ⇌ Cardiolipin (tetratetradecanoyl, n-C14:0) + Glycerol in the periplasm. Cardiolipin synthase (periplasmic, n-C14:0), no gene assigned.
- Cardiolipin (tetratetradecanoyl, n-C14:0) + H2O → H+ + 1,2-ditetradecanoyl-sn-glycerol 3-phosphate + Phosphatidylglycerol (ditetradecanoyl, n-C14:0) in the periplasm. Cardiolipin hydrolase (periplasm, n-C14:0), no gene assigned.
- H2O + 1,2-ditetradecanoyl-sn-glycerol 3-phosphate → 1,2-Diacyl-sn-glycerol (ditetradecanoyl, n-C14:0) + Phosphate in the periplasm. Phosphatidate phosphatase (periplasmic, n-C14:0), no gene assigned.
- H2O + Phosphatidylglycerol (ditetradecanoyl, n-C14:0) → 2-Acyl-sn-glycero-3-phosphoglycerol (n-C14:0) + H+ + Tetradecanoate (n-C14:0) in the periplasm. Phospholipase A1 (phosphatidylglycerol, n-C14:0) (periplasm), no gene assigned.
- 2 Phosphatidylglycerol (dioctadecanoyl, n-C18:0) ⇌ Cardiolipin (tetraoctadecanoyl, n-C18:0) + Glycerol in the periplasm. Cardiolipin synthase (periplasmic, n-C18:0), no gene assigned.
- Cardiolipin (tetraoctadecanoyl, n-C18:0) + H2O → H+ + 1,2-dioctadecanoyl-sn-glycerol 3-phosphate + Phosphatidylglycerol (dioctadecanoyl, n-C18:0) in the periplasm. Cardiolipin hydrolase (periplasm, n-C18:0), no gene assigned.
- H2O + 1,2-dioctadecanoyl-sn-glycerol 3-phosphate → 1,2-Diacyl-sn-glycerol (dioctadecanoyl, n-C18:0) + Phosphate in the periplasm. Phosphatidate phosphatase (periplasmic, n-C18:0), no gene assigned.
- H2O + Phosphatidylglycerol (dioctadecanoyl, n-C18:0) → 2-Acyl-sn-glycero-3-phosphoglycerol (n-C18:0) + H+ + Octadecanoate (n-C18:0) in the periplasm. Phospholipase A1 (phosphatidylglycerol, n-C18:0) (periplasm), no gene assigned.
- 2 Phosphatidylglycerol (dioctadec-11-enoyl, n-C18:1) ⇌ Cardiolipin (tetraoctadec-11-enoyl, n-C18:1) + Glycerol in the periplasm. Cardiolipin synthase (periplasmic, n-C18:1), no gene assigned.
- Cardiolipin (tetraoctadec-11-enoyl, n-C18:1) + H2O → H+ + 1,2-dioctadec-11-enoyl-sn-glycerol 3-phosphate + Phosphatidylglycerol (dioctadec-11-enoyl, n-C18:1) in the periplasm. Cardiolipin hydrolase (periplasm, n-C18:1), no gene assigned.
- H2O + 1,2-dioctadec-11-enoyl-sn-glycerol 3-phosphate → 1,2-Diacyl-sn-glycerol (dioctadec-11-enoyl, n-C18:1) + Phosphate in the periplasm. Phosphatidate phosphatase (periplasmic, n-C18:1), no gene assigned.
- H2O + Phosphatidylglycerol (dioctadec-11-enoyl, n-C18:1) → 2-Acyl-sn-glycero-3-phosphoglycerol (n-C18:1) + H+ + Octadecenoate (n-C18:1) in the periplasm. Phospholipase A1 (phosphatidylglycerol, n-C18:1) (periplasm), no gene assigned.
- H2O + Phosphatidylglycerophosphate (ditetradec-7-enoyl, n-C14:1) → Phosphatidylglycerol (ditetradec-7-enoyl, n-C14:1) + Phosphate in the periplasm. Phosphatidylglycerol phosphate phosphatase (periplasm, n-C14:1), no gene assigned.
- H2O + Phosphatidylglycerol (ditetradec-7-enoyl, n-C14:1) → 2-Acyl-sn-glycero-3-phosphoglycerol (n-C14:1) + H+ + Tetradecenoate (n-C14:1) in the periplasm. Phospholipase A1 (phosphatidylglycerol, n-C14:1) (periplasm), no gene assigned.
- H2O + Phosphatidylglycerol (ditetradec-7-enoyl, n-C14:1) → 1-Acyl-sn-glycero-3-phosphoglycerol (n-C14:1) + H+ + Tetradecenoate (n-C14:1) in the periplasm. Phospholipase A2 (phosphatidylglycerol, n-C14:1) (periplasm), no gene assigned.
- 1-Acyl-sn-glycero-3-phosphoglycerol (n-C14:1) + H2O → Glycerophosphoglycerol + H+ + Tetradecenoate (n-C14:1) in the periplasm. Lysophospholipase L1 (2-acylglycerophosphoglycerol, n-C14:1) (periplasm), encoded by MBNKMGEK_01707.
- H2O + Phosphatidylglycerophosphate (dihexadecanoyl, n-C16:0) → Phosphatidylglycerol (dihexadecanoyl, n-C16:0) + Phosphate in the periplasm. Phosphatidylglycerol phosphate phosphatase (periplasm, n-C16:0) (EC 3.1.3.27), no gene assigned.
- H2O + Phosphatidylglycerol (dihexadecanoyl, n-C16:0) → 2-Acyl-sn-glycero-3-phosphoglycerol (n-C16:0) + H+ + Hexadecanoate (n-C16:0) in the periplasm. Phospholipase A1 (phosphatidylglycerol, n-C16:0) (periplasm), no gene assigned.
- H2O + Phosphatidylglycerophosphate (dihexadec-9-enoyl, n-C16:1) → Phosphatidylglycerol (dihexadec-9-enoyl, n-C16:1) + Phosphate in the periplasm. Phosphatidylglycerol phosphate phosphatase (periplasm, n-C16:1) (EC 3.1.3.27), no gene assigned.
- H2O + Phosphatidylglycerol (dihexadec-9-enoyl, n-C16:1) → 2-Acyl-sn-glycero-3-phosphoglycerol (n-C16:1) + H+ + Hexadecenoate (n-C16:1) in the periplasm. Phospholipase A1 (phosphatidylglycerol, n-C16:1) (periplasm), no gene assigned.
- H2O + Phosphatidylglycerol (dihexadec-9-enoyl, n-C16:1) → 1-Acyl-sn-glycero-3-phosphoglycerol (n-C16:1) + H+ + Hexadecenoate (n-C16:1) in the periplasm. Phospholipase A2 (phosphatidylglycerol, n-C16:1) (periplasm), no gene assigned.
- 1-Acyl-sn-glycero-3-phosphoglycerol (n-C16:1) + H2O → Glycerophosphoglycerol + H+ + Hexadecenoate (n-C16:1) in the periplasm. Lysophospholipase L1 (2-acylglycerophosphoglycerol, n-C16:1) (periplasm), encoded by MBNKMGEK_01707.
- H2O + Phosphatidylglycerophosphate (dioctadecanoyl, n-C18:0) → Phosphatidylglycerol (dioctadecanoyl, n-C18:0) + Phosphate in the periplasm. Phosphatidylglycerol phosphate phosphatase (periplasm, n-C18:0) (EC 3.1.3.27), no gene assigned.
- H2O + Phosphatidylglycerophosphate (dioctadec-11-enoyl, n-C18:1) → Phosphatidylglycerol (dioctadec-11-enoyl, n-C18:1) + Phosphate in the periplasm. Phosphatidylglycerol phosphate phosphatase (periplasm, n-C18:1) (EC 3.1.3.27), no gene assigned.
- H2O + 1,2-dihexadec-9-enoyl-sn-glycerol 3-phosphate → 2-hexadec-9-enoyl-sn-glycerol 3-phosphate + Hexadecenoate (n-C16:1) in the periplasm. Phospholipase A1 (phosphatidate, n-C16:1) (periplasm), no gene assigned.
- H2O + Phosphatidylethanolamine (didodecanoyl, n-C12:0) → 2-Acyl-sn-glycero-3-phosphoethanolamine (n-C12:0) + Dodecanoate (n-C12:0) + H+ in the periplasm. Phospholipase A1 (phosphatidylethanolamine, n-C12:0) (periplasm), no gene assigned.
- H2O + Phosphatidylethanolamine (ditetradecanoyl, n-C14:0) → 2-Acyl-sn-glycero-3-phosphoethanolamine (n-C14:0) + H+ + Tetradecanoate (n-C14:0) in the periplasm. Phospholipase A1 (phosphatidylethanolamine, n-C14:0) (periplasm), no gene assigned.
- H2O + Phosphatidylethanolamine (ditetradec-7-enoyl, n-C14:1) → 2-Acyl-sn-glycero-3-phosphoethanolamine (n-C14:1) + H+ + Tetradecenoate (n-C14:1) in the periplasm. Phospholipase A1 (phosphatidylethanolamine, n-C14:1) (periplasm), no gene assigned.
- H2O + Phosphatidylethanolamine (dihexadecanoyl, n-C16:0) → 2-Acyl-sn-glycero-3-phosphoethanolamine (n-C16:0) + H+ + Hexadecanoate (n-C16:0) in the periplasm. Phospholipase A1 (phosphatidylethanolamine, n-C16:0) (periplasm) (EC 3.1.1.32), no gene assigned.
- H2O + Phosphatidylethanolamine (dihexadec-9enoyl, n-C16:1) → 2-Acyl-sn-glycero-3-phosphoethanolamine (n-C16:1) + H+ + Hexadecenoate (n-C16:1) in the periplasm. Phospholipase A1 (phosphatidylethanolamine, n-C16:1) (periplasm), no gene assigned.
- H2O + Phosphatidylethanolamine (dioctadecanoyl, n-C18:0) → 2-Acyl-sn-glycero-3-phosphoethanolamine (n-C18:0) + H+ + Octadecanoate (n-C18:0) in the periplasm. Phospholipase A1 (phosphatidylethanolamine, n-C18:0) (periplasm) (EC 3.1.1.32), no gene assigned.
- H2O + Phosphatidylethanolamine (dioctadec-11-enoyl, n-C18:1) → 2-Acyl-sn-glycero-3-phosphoethanolamine (n-C18:1) + H+ + Octadecenoate (n-C18:1) in the periplasm. Phospholipase A1 (phosphatidylethanolamine, n-C18:1) (periplasm), no gene assigned.
- H2O + 1,2-didodecanoyl-sn-glycerol 3-phosphate → 1-dodecanoyl-sn-glycerol 3-phosphate + Dodecanoate (n-C12:0) + H+ in the periplasm. Phospholipase A2 (phosphatidate, n-C12:0) (periplasm) (EC 3.1.1.4), no gene assigned.
- 1-dodecanoyl-sn-glycerol 3-phosphate + H2O → Dodecanoate (n-C12:0) + Glycerol 3-phosphate + H+ in the periplasm. Lysophospholipase L1 (2-acylglycerophosphotidate, n-C12:0) (periplasm) (EC 3.1.1.5), encoded by MBNKMGEK_01707.
- H2O + 1,2-ditetradec-7-enoyl-sn-glycerol 3-phosphate → 1-tetradec-7-enoyl-sn-glycerol 3-phosphate + H+ + Tetradecenoate (n-C14:1) in the periplasm. Phospholipase A2 (phosphatidate, n-C14:1) (periplasm) (EC 3.1.1.4), no gene assigned.
- 1-tetradec-7-enoyl-sn-glycerol 3-phosphate + H2O → Glycerol 3-phosphate + H+ + Tetradecenoate (n-C14:1) in the periplasm. Lysophospholipase L1 (2-acylglycerophosphotidate, n-C14:1) (periplasm) (EC 3.1.1.5), encoded by MBNKMGEK_01707.

Subsystem: Glycerophospholipid metabolism